Cardiolipin Biosynthesis CL(i-13:0/19:0/i-20:0/22:0) (PW247376)

Organism: Homo sapiens
Category: Metabolic

Summary:
Cardiolipin (CL) is an important component of the inner mitochondrial membrane where it constitutes about 20% of the total lipid composition. It is essential for the optimal function of numerous enzymes that are involved in mitochondrial energy metabolism (Wikipedia). Cardiolipin biosynthesis occurs mainly in the mitochondria, but there also exists an alternative synthesis route for CDP-diacylglycerol that takes place in the endoplasmic reticulum. This second route may supplement this pathway. All membrane-localized enzymes are coloured dark green in the image. First, dihydroxyacetone phosphate (or glycerone phosphate) from glycolysis is used by the cytosolic enzyme glycerol-3-phosphate dehydrogenase [NAD(+)] to synthesize sn-glycerol 3-phosphate. Second, the mitochondrial outer membrane enzyme glycerol-3-phosphate acyltransferase esterifies an acyl-group to the sn-1 position of sn-glycerol 3-phosphate to form 1-acyl-sn-glycerol 3-phosphate (lysophosphatidic acid or LPA). Third, the enzyme 1-acyl-sn-glycerol-3-phosphate acyltransferase converts LPA into phosphatidic acid (PA or 1,2-diacyl-sn-glycerol 3-phosphate) by esterifying an acyl-group to the sn-2 position of the glycerol backbone. PA is then transferred to the inner mitochondrial membrane to continue cardiolipin synthesis. Fourth, magnesium-dependent phosphatidate cytidylyltransferase catalyzes the conversion of PA into CDP-diacylglycerol. Fifth, CDP-diacylglycerol--glycerol-3-phosphate 3-phosphatidyltransferase synthesizes phosphatidylglycerophosphate (PGP). Sixth, phosphatidylglycerophosphatase and protein-tyrosine phosphatase dephosphorylates PGP to form phosphatidylglycerol (PG). Last, cardiolipin synthase catalyzes the synthesis of cardiolipin by transferring a phosphatidyl group from a second CDP-diacylglycerol to PG. It requires a divalent metal cation cofactor.

Reactions among these elements:
1. Dihydroxyacetone phosphate + NADH => Glycerol 3-phosphate + NAD; catalysed by Glycerol-3-phosphate dehydrogenase [NAD(+)], cytoplasmic (GPD1)
2. Isotridecanoyl-CoA + Glycerol 3-phosphate => Coenzyme A + LysoPA(i-13:0/0:0); catalysed by Glycerol-3-phosphate acyltransferase (GPAM)

Proteins:
Glycerol-3-phosphate dehydrogenase [NAD(+)], cytoplasmic (GPD1, P21695); 1-Acyl-sn-glycerol-3-phosphate acyltransferase epsilon (AGPAT5, Q9NUQ2); Phosphatidate cytidylyltransferase 2 (CDS2, O95674); CDP-diacylglycerol--glycerol-3-phosphate 3-phosphatidyltransferase, mitochondrial (PGS1, Q32NB8); Phosphatidylglycerophosphatase and protein-tyrosine phosphatase 1 (PTPMT1, Q8WUK0); Cardiolipin synthase (CRLS1, Q9UJA2); Glycerol-3-phosphate acyltransferase

Genes in the diagram:
GPAM

Metabolites:
Coenzyme A; Cytidine monophosphate; Cytidine triphosphate; Dihydroxyacetone phosphate; Glycerol 3-phosphate; Hydrogen Ion; Isotridecanoyl-CoA; LysoPA(i-13:0/0:0); NAD; NADH; Nonadecanoyl-CoA; PG(16:0/16:0); Phosphate; Pyrophosphate; Water

References:
PMID 16678169, PMID 21173190, PMID 22409430, PMID 16460752